Lactobacillus paracollinoides strain TMW 1.1994 (Tjmoutinho/Lactobacillus), a genome-scale metabolic model of Secundilactobacillus paracollinoides: subsystems with one or two reactions
The model file names no subsystems; reactions are grouped by the subsystem or pathway that their identifiers have in BiGG, VMH, KEGG or MetaCyc, so a group may be only a fragment of its pathway.

- S-Ribosylhomocysteine → Homocysteine + 4-5-dihydroxy-2-3-pentanedione in the cytosol. S-ribosylhomocysteine lyase (EC 4.4.1.21), encoded by 240427_._20_._peg_._2012 or 240427_._20_._peg_._2296.
Subsystem: S-adenosyl-L-methionine cycle I

- H2O + H+ + Guanosine ⇌ NH3 + Xanthosine in the cytosol. Guanosine aminohydrolase (EC 3.5.4.15), encoded by 240427_._20_._peg_._2239.
Subsystem: superpathway of purines degradation in plants

- Putrescine + Spermidine ⇌ 1,3-Propanediamine + Homospermidine in the cytosol. Spermidine:putrescine 4-aminobutyltransferase (propane-1,3-diamine-forming) (EC 2.5.1.44, 2.5.1.45), encoded by 240427_._20_._peg_._2609.
Subsystem: homospermidine biosynthesis

- H2O + 2-Hydroxy-6-oxo-octa-2,4-dienoate ⇌ H+ + Propionate + Oxopent-4-enoate in the cytosol. 2-Hydroxy-6-oxo-octa-2,4-dienoate acylhydrolase (EC 3.7.1.-), encoded by 240427_._20_._peg_._2165.
Subsystem: Ethylbenzene degradation

- H2O + PPi → 2 Phosphate + H+ in the cytosol. diphosphate phosphohydrolase (EC 3.6.1.1), encoded by 240427_._20_._peg_._1270.
Subsystem: (aminomethyl)phosphonate degradation

- 2 Putrescine ⇌ NH3 + Homospermidine in the cytosol. Putrescine:putrescine 4-aminobutyltransferase (ammonia-forming) (EC 2.5.1.44), encoded by 240427_._20_._peg_._2609.
Subsystem: Tropane, piperidine and pyridine alkaloid biosynthesis

- CTP + Ciliatine ⇌ PPi + H+ + CMPciliatine in the cytosol. CTP:ethanolamine-phosphate cytidylyltransferase (EC 2.7.7.14), encoded by 240427_._20_._peg_._1500.
- Pyruvate + Ciliatine ⇌ L-Alanine + Phosphonoacetaldehyde in the cytosol. (2-Aminoethyl)phosphonate:pyruvate aminotransferase (EC 2.6.1.37), encoded by 240427_._20_._peg_._2734 or 240427_._20_._peg_._2735.
Subsystem: Phosphonate and phosphinate metabolism

- NAD + H+ + 2 Fe2+ ⇌ NADH + 2 fe3 in the cytosol. Fe2+:NAD+ oxidoreductase (EC 1.16.1.7), encoded by 240427_._20_._peg_._382.
Subsystem: iron reduction and absorption

- D-Mucic acid → H2O + 5-Dehydro-4-deoxy-D-glucarate in the cytosol. galactarate hydro-lyase (5-dehydro-4-deoxy-D-glucarate-forming) (EC 4.2.1.42), encoded by 240427_._20_._peg_._1390.
- Phosphate + H+ + GDP-L-galactose ⇌ GDP + L-Galactose 1-phosphate in the cytosol. rxn07493 (EC 2.7.7.-, 2.7.7.69), encoded by 240427_._20_._peg_._1245.
Subsystem: Ascorbate and aldarate metabolism

- NAD + 2-Deoxy-D-gluconate ⇌ NADH + H+ + 3-Dehydro-2-deoxy-D-gluconate in the cytosol. 2-deoxy-D-gluconate 3-dehydrogenase (EC 1.1.1.125), encoded by 240427_._20_._peg_._2427 or 240427_._20_._peg_._3224.
Subsystem: 2-deoxy-D-glucose 6-phosphate degradation

- H2O + NAD + beta-Alanopine ⇌ NADH + Pyruvate + H+ + beta-Alanine in the cytosol. N-(D-1-carboxyethyl)-beta-alanine:NAD+ oxidoreductase (beta-alanine-forming) (EC 1.5.1.26), encoded by 240427_._20_._peg_._1248.
Subsystem: pyruvate fermentation to opines

- H2O + 2 H+ + Citrulline ⇌ CO2 + NH3 + Ornithine in the cytosol. L-Citrulline N5-carbamoyldihydrolase (EC 3.5.1.20), encoded by 240427_._20_._peg_._3248.
Subsystem: L-proline biosynthesis II (from arginine)

- UDP-N-acetyl-D-mannosamine + Undecaprenyl diphospho N-acetyl-glucosamine ⇌ UDP + N-Acetyl-beta-D-mannosaminyl-1,4-N-acetyl-D- glucosaminyldiphosphoundecaprenol in the cytosol. UDP-N-acetyl-D-mannosamine:N-acetyl-beta-D-glucosaminyldiphosphoundecaprenol beta-1,4-N-acetylmannosaminyltransferase (EC 2.4.1.187), encoded by 240427_._20_._peg_._538.
Subsystem: poly(ribitol phosphate) wall teichoic acid biosynthesis I (B. subtilis)

- S-Adenosyl-L-methionine + Cycloartenol ⇌ S-Adenosyl-homocysteine + H+ + 24-Methylenecycloartanol in the cytosol. rxn07312 (EC 2.1.1.41), encoded by 240427_._20_._peg_._1247.
- S-Adenosyl-L-methionine + Zymosterol ⇌ S-Adenosyl-homocysteine + H+ + Fecosterol in the cytosol. S-Adenosyl-L-methionine:zymosterol C-methyltransferase (EC 2.1.1.41), encoded by 240427_._20_._peg_._1247.
Subsystem: Steroid biosynthesis

- H2O + Sphingomyelin ⇌ H+ + Ceramide + Phosphocholine in the cytosol. Sphingomyelin cholinephosphohydrolase (EC 3.1.4.12), encoded by 240427_._20_._peg_._3241.
- Neu5Ac + Cerebroside ⇌ H2O + GM4 in the cytosol. Acylneuraminyl hydrolase (EC 3.2.1.18), encoded by 240427_._20_._peg_._2313.
Subsystem: Sphingolipid metabolism

- 2 Sucrose ⇌ D-Glucose + 1F-beta-D-Fructosylsucrose in the cytosol. sucrose:sucrose 1'-beta-D-fructosyltransferase (EC 2.4.1.99), encoded by 240427_._20_._peg_._347 or 240427_._20_._peg_._539.
Subsystem: fructan biosynthesis

- Glycerol [cytosol] ⇌ Glycerol [extracellular]. glycerol transport in/out via diffusion reversible, encoded by 240427_._20_._peg_._2148 or 240427_._20_._peg_._2428 or 240427_._20_._peg_._300 or 240427_._20_._peg_._301 or 240427_._20_._peg_._670.
Subsystem: glycerol degradation I

- ATP + Dephospho-CoA ⇌ Adenine + 2'-(5''-triphosphoribosyl)-3'-dephospho-CoA in the cytosol. ATP:3'-dephospho-CoA 5-triphosphoribosyltransferase (EC 2.4.2.52, 2.7.8.25), encoded by 240427_._20_._peg_._806.
Subsystem: citrate lyase activation

- L-Arginine + Glyceraldehyde3-phosphate ⇌ Phosphate + H+ + L-N2-(2-Carboxyethyl)arginine in the cytosol. rxn03762 (EC 2.5.1.66), encoded by 240427_._20_._peg_._504 or 240427_._20_._peg_._816.
Subsystem: Clavulanic acid biosynthesis

- H2O + Benzamide → NH3 + Benzoate in the cytosol. Acylamide aminohydrolase (EC 3.5.1.4), encoded by 240427_._20_._peg_._2297.
- H2O + Dihydrophloroglucinol ⇌ H+ + 3-Hydroxy-5-oxohexanoate in the cytosol. rxn07622 (EC 3.7.1.-), encoded by 240427_._20_._peg_._2165.
Subsystem: Aminobenzoate degradation

- NADP + 3-Hydroxybutanoyl-CoA ⇌ NADPH + 2 H+ + Acetoacetyl-CoA in the cytosol. (S)-3-Hydroxybutanoyl-CoA:NADP+ oxidoreductase (EC 1.1.1.157, 1.1.1.36), encoded by 240427_._20_._peg_._2948 or 240427_._20_._peg_._408 or 240427_._20_._peg_._450 or 240427_._20_._peg_._651.
Subsystem: acetyl-CoA fermentation to butanoate II

- H2O + Acetyl-CoA + Acetoacetyl-CoA → CoA + H+ + HMG-CoA in the cytosol. acetyl-CoA:acetoacetyl-CoA C-acetyltransferase (thioester-hydrolysing, carboxymethyl-forming) (EC 2.3.3.10, 4.1.3.5), encoded by 240427_._20_._peg_._1014.
Subsystem: Synthesis and degradation of ketone bodies

- D-Glucose [extracellular] + H+ [extracellular] ⇌ D-Glucose [cytosol] + H+ [cytosol]. D-glucose transport in via proton symport, encoded by 240427_._20_._peg_._1995 or 240427_._20_._peg_._3318.
Subsystem: 1,3-propanediol biosynthesis (engineered)

- 2 GSH + 15(S)-HPETE ⇌ H2O + Oxidized glutathione + 15(S)-HETE in the cytosol. Glutathione: 15-HPETE oxidoreductase (EC 1.11.1.9), encoded by 240427_._20_._peg_._1120.
- 2 GSH + 5(S)-HPETE ⇌ H2O + Oxidized glutathione + 5-HETE in the cytosol. Glutathione: 5-HPETE oxidoreductase (EC 1.11.1.9), encoded by 240427_._20_._peg_._1120.
Subsystem: Arachidonic acid metabolism

- ATP + Lipoate ⇌ PPi + Lipoyl-AMP in the cytosol. ATP:lipoate adenylyltransferase (EC 2.7.7.63), encoded by 240427_._20_._peg_._2101 or 240427_._20_._peg_._2625 or 240427_._20_._peg_._2626 or 240427_._20_._peg_._2627.
Subsystem: Lipoic acid metabolism

- H2O + 6-Oxo-2-hydroxy-7-(4'-chlorophenyl)-3,8,8-trichloroocta-2E,4E,7E- trienoate ⇌ H+ + 2-(4'-Chlorophenyl)-3,3-dichloropropenoate + 2-Hydroxy-3-chloropenta-2,4-dienoate in the cytosol. rxn06905 (EC 3.7.1.-), encoded by 240427_._20_._peg_._2165.
Subsystem: DDT degradation

- H+ + Selenophosphate + L-Seryl-tRNA(Sec) ⇌ Phosphate + L-Selenocysteinyl-tRNA(Sec) in the cytosol. selenophosphate:L-seryl-tRNASec selenium transferase (EC 2.9.1.1), encoded by 240427_._20_._peg_._2191 or 240427_._20_._peg_._735.
Subsystem: Selenocompound metabolism

- H2O + GTP → Formate + H+ + 7,8-Dihydroneopterin 3'-triphosphate in the cytosol. GTP 7,8-8,9-dihydrolase (EC 3.5.4.16), encoded by 240427_._20_._peg_._2700 or 240427_._20_._peg_._1279.
- 1-4-Dihydroxy-2-naphthoate + Farnesylfarnesylgeraniol → CO2 + PPi + 2-Demethylmenaquinol 8 in the cytosol. 1,4-dihydroxy-2-naphthoate octaprenyltransferase (EC 2.5.1.74), no gene assigned.
Subsystem: superpathway of chorismate metabolism

- NAD + trans-3-Chloro-2-propene-1-ol ⇌ NADH + H+ + 3-Chloroallyl aldehyde in the cytosol. trans-3-Chloro-2-propene-1-ol:NAD+ oxidoreductase (EC 1.1.1.1), encoded by 240427_._20_._peg_._1141 or 240427_._20_._peg_._1196 or 240427_._20_._peg_._1263 or 240427_._20_._peg_._1491 or 240427_._20_._peg_._2655 or 240427_._20_._peg_._3025 or 240427_._20_._peg_._3036 or 240427_._20_._peg_._776.
- NAD + cis-3-Chloro-2-propene-1-ol ⇌ NADH + H+ + cis-3-Chloroallyl aldehyde in the cytosol. cis-3-Chloro-2-propene-1-ol:NAD+ oxidoreductase (EC 1.1.1.1), encoded by 240427_._20_._peg_._1141 or 240427_._20_._peg_._1196 or 240427_._20_._peg_._1263 or 240427_._20_._peg_._1491 or 240427_._20_._peg_._2655 or 240427_._20_._peg_._3025 or 240427_._20_._peg_._3036 or 240427_._20_._peg_._776.
Subsystem: Chloroalkane and chloroalkene degradation

- S-Adenosyl-L-methionine + Apigenin ⇌ S-Adenosyl-homocysteine + H+ + Acacetin in the cytosol. S-Adenosyl-L-methionine:5,7,4'-trihydroxyflavone 4'-O-methyltransferase (EC 2.1.1.75), encoded by 240427_._20_._peg_._2588.
Subsystem: Flavone and flavonol biosynthesis

- Isopentenyldiphosphate + Farnesyldiphosphate → PPi + H+ + trans,trans,cis-Geranylgeranyl diphosphate in the cytosol. Farnesyl diphosphate:Isopentenyl diphosphate farnesyl cistransferase (EC 2.5.1.-), encoded by 240427_._20_._peg_._1031.
Subsystem: rubber biosynthesis

- H2O + NADP + Nitrite ⇌ NADPH + H+ + Nitrate in the cytosol. nitrite:NADP+ oxidoreductase (EC 1.7.1.2, 1.7.1.3), encoded by 240427_._20_._peg_._102.
Subsystem: Nitrogen metabolism

- DMAPP + Leachianone G ⇌ PPi + H+ + Sophoraflavanone G in the cytosol. dimethylallyl-diphosphate:leachianone-G 2''-dimethylallyltransferase (EC 2.5.1.71), encoded by 240427_._20_._peg_._1467.
Subsystem: sophoraflavanone G biosynthesis

- NAD + 6-Phospho-D-gluconate ⇌ NADH + CO2 + D-Ribulose5-phosphate in the cytosol. rxn11040 (EC 1.1.1.343, 1.1.1.44), encoded by 240427_._20_._peg_._3089 or 240427_._20_._peg_._468.
Subsystem: heterolactic fermentation

- ADP [cytosol] + Phosphate [cytosol] + 4 H+ [extracellular] ⇌ H2O [cytosol] + ATP [cytosol] + 3 H+ [cytosol]. F(1)-ATPase (EC 3.6.3.14, 7.1.2.2), encoded by 240427_._20_._peg_._810 and 240427_._20_._peg_._811 and 240427_._20_._peg_._812 and 240427_._20_._peg_._813 and 240427_._20_._peg_._814.
Subsystem: ATP biosynthesis

- S-Adenosyl-L-methionine + UroporphyrinogenIII ⇌ S-Adenosyl-homocysteine + H+ + Precorrin 1 in the cytosol. S-adenosyl-L-methionine:uroporphyrinogen-III C-methyltransferase (EC 2.1.1.107), encoded by 240427_._20_._peg_._2162.
- S-Adenosyl-L-methionine + Precorrin 1 ⇌ S-Adenosyl-homocysteine + Precorrin 2 in the cytosol. S-adenosyl-L-methionine:precorrin-1 C-methyltransferase (EC 2.1.1.107), encoded by 240427_._20_._peg_._2162.
Subsystem: adenosylcobalamin biosynthesis II (aerobic)

- L-Alanine ⇌ D-Alanine in the cytosol. alanine racemase (EC 5.1.1.1), encoded by 240427_._20_._peg_._512 or 240427_._20_._peg_._1537.
- ATP + 2 D-Alanine → ADP + Phosphate + H+ + Ala-Ala in the cytosol. D-AlanineD-Alanine ligase (ADP-forming) (EC 6.3.2.4), no gene assigned.
Subsystem: D-Alanine metabolism

- H2O + 2-Hydroxy-6-oxo-(2'-aminophenyl)-hexa-2,4-dienoate ⇌ H+ + Anthranilate + Oxopent-4-enoate in the cytosol. 2-Hydroxy-6-oxo-(2'-aminophenyl)-hexa-2,4-dienoate benzoylhydrolase (EC 3.7.1.-, 3.7.1.13), encoded by 240427_._20_._peg_._2165.
Subsystem: Dioxin degradation

- CTP + KDO → PPi + H+ + CMP-KDO in the cytosol. CTP:3-deoxy-D-manno-octulosonate cytidylyltransferase (EC 2.7.7.38), encoded by 240427_._20_._peg_._1032.
Subsystem: Lipopolysaccharide biosynthesis

- D-Lactate + Ubiquinone-8 → Pyruvate + Ubiquinol-8 in the cytosol. D-lactate dehydrogenase (EC 1.1.-.-, 1.1.2.4, 1.1.5.-), encoded by 240427_._20_._peg_._1024 or 240427_._20_._peg_._1303 or 240427_._20_._peg_._1728 or 240427_._20_._peg_._2187.
Subsystem: superpathway of methylglyoxal degradation

- H2O + 2'-Hydroxybiphenyl-2-sulfinate ⇌ Sulfite + 2-Biphenylol in the cytosol. 2'-hydroxybiphenyl-2-sulfinate sulfohydrolase (EC 3.13.1.3), encoded by 240427_._20_._peg_._65 or 240427_._20_._peg_._66.
Subsystem: dibenzothiophene desulfurization

- NAD + (Hydroxymethylphenyl)succinyl-CoA ⇌ NADH + H+ + Benzoylsuccinyl-CoA in the cytosol. (3S)-3-Hydroxyacyl-CoA:NAD+ oxidoreductase (EC 1.1.1.35), encoded by 240427_._20_._peg_._235 or 240427_._20_._peg_._2948 or 240427_._20_._peg_._408 or 240427_._20_._peg_._450 or 240427_._20_._peg_._651.
Subsystem: Toluene degradation

- Violaxanthin ⇌ Neoxanthin in the cytosol. violaxanthin-neoxanthin isomerase (epoxide-opening) (EC 5.3.99.9), encoded by 240427_._20_._peg_._1752 or 240427_._20_._peg_._298.
- 9'-cis-Neoxanthin ⇌ 9-cis-Violaxanthin in the cytosol. violaxanthin-neoxanthin isomerase (epoxide-opening) (EC 5.3.99.9), encoded by 240427_._20_._peg_._1752 or 240427_._20_._peg_._298.
Subsystem: Carotenoid biosynthesis

- (Z)-Phenylacetaldehyde oxime ⇌ H2O + Benzyl cyanide in the cytosol. (Z)-phenylacetaldehyde-oxime hydro-lyase (EC 4.99.1.7), encoded by 240427_._20_._peg_._512.
Subsystem: Cyanoamino acid metabolism

- Succinate + Ubiquinone-8 ⇌ Fumarate + Ubiquinol-8 in the cytosol. fumarate reductase complex (i.e. FRD, involved in anaerobic respiration, repressed in aerobic respiration) (EC 1.3.5.1, 1.3.99.1), encoded by 240427_._20_._peg_._2127.
Subsystem: aerobic respiration I (cytochrome c)

- NADH + H+ + Chloral hydrate ⇌ H2O + NAD + Trichloroethanol in the cytosol. Trichloroethanol:NAD+ oxidoreductase (EC 1.1.1.1), encoded by 240427_._20_._peg_._1141 or 240427_._20_._peg_._1196 or 240427_._20_._peg_._1263 or 240427_._20_._peg_._1491 or 240427_._20_._peg_._2655 or 240427_._20_._peg_._3025 or 240427_._20_._peg_._3036 or 240427_._20_._peg_._776.
Subsystem: Metabolism of xenobiotics by cytochrome P450

- CMP-N-acetylneuraminate + GM3 ⇌ CMP + H+ + GD3 in the cytosol. CMP-N-acetylneuraminate:alpha-N-acetylneuraminyl-2,3-beta-D-galactoside alpha-2,8-N-acetylneuraminyltransferase (EC 2.4.99.8), encoded by 240427_._20_._peg_._1433.
Subsystem: Glycosphingolipid biosynthesis - ganglio series

- Homocysteine + S-Methyl-L-methionine ⇌ 2 L-Methionine + H+ in the cytosol. S-methylmethionine homocysteine transmethylase (EC 2.1.1.10), encoded by 240427_._20_._peg_._2220 or 240427_._20_._peg_._2482.
Subsystem: L-methionine salvage from L-homocysteine

- ATP + DMAPP ⇌ PPi + H+ + Isopentenyl-ATP in the cytosol. 2-Isopentenyl-diphosphate:ATP delta2-isopentenyltransferase (EC 2.5.1.-, 2.5.1.112), encoded by 240427_._20_._peg_._2697.
- ADP + DMAPP ⇌ PPi + H+ + Isopentenyl-ADP in the cytosol. 2-Isopentenyl-diphosphate:ADP delta2-isopentenyltransferase (EC 2.5.1.-, 2.5.1.112), encoded by 240427_._20_._peg_._2697.
Subsystem: Zeatin biosynthesis

- ATP + CoA + ocdca → PPi + AMP + H+ + strcoa in the cytosol. acyl-coenzyme A ligase (EC 6.2.1.3), encoded by 240427_._20_._peg_._1770.
- ATP + CoA + Myristic acid → PPi + AMP + H+ + Myristoyl-CoA in the cytosol. acyl-coenzyme A ligase (EC 6.2.1.3), encoded by 240427_._20_._peg_._1770.
Subsystem: long-chain fatty acid activation

- NADPH + H+ + N2-Acetyl-L-aminoadipyl-delta-phosphate → NADP + Phosphate + N2-Acetyl-L-aminoadipate semialdehyde in the cytosol. rxn04658 (EC 1.2.1.-), encoded by 240427_._20_._peg_._2091.
Subsystem: L-lysine biosynthesis V

- Farnesyldiphosphate ⇌ PPi + H+ + alpha-Farnesene in the cytosol. (2E,6E)-farnesyl-diphosphate lyase [(3E,6E)-alpha-farnesene-forming] (EC 4.2.3.46), encoded by 240427_._20_._peg_._2694.
Subsystem: Sesquiterpenoid and triterpenoid biosynthesis

- Fumarate + FADH2 → FAD + Succinate + H+ in the cytosol. Succinate:(acceptor) oxidoreductase (EC 1.3.99.1), encoded by 240427_._20_._peg_._2127.
Subsystem: Carbon fixation pathways in prokaryotes

- PRPP + 5-FU ⇌ PPi + 5-Fluorouridine monophosphate in the cytosol. 5-fluorouridine monophosphate:diphosphate phospho-alpha-D-ribosyl-transferase (EC 2.4.2.10), encoded by 240427_._20_._peg_._1573 or 240427_._20_._peg_._1574.
- H2O + H+ + 5'-Deoxy-5-fluorocytidine ⇌ NH3 + Doxifluridine in the cytosol. 5'-deoxy-5-fluorocytidine aminohydrolase (EC 3.5.4.5), encoded by 240427_._20_._peg_._1436 or 240427_._20_._peg_._1943.
Subsystem: Drug metabolism - other enzymes

- H2O + Acrylamide → NH3 + Acrylate in the cytosol. AMID5 (EC 3.5.1.4), encoded by 240427_._20_._peg_._2297.
Subsystem: Styrene degradation

- CO2 + 2-Oxobutyrate ⇌ H+ + Methyloxaloacetate in the cytosol. methyloxaloacetate carboxy-lyase (2-oxobutanoate-forming) (EC 4.1.1.3), encoded by 240427_._20_._peg_._1385.
Subsystem: C5-Branched dibasic acid metabolism

- ATP + Sedoheptulose7-phosphate ⇌ ADP + H+ + Sedoheptulose 1,7-bisphosphate in the cytosol. ATP:Sedoheptulose 7-phosphate 1-phosphotransferase (EC 2.7.1.11), encoded by 240427_._20_._peg_._1558 or 240427_._20_._peg_._1833.
Subsystem: sedoheptulose bisphosphate bypass

- NADP + D-glucose-6-phosphate ⇌ NADPH + H+ + 6-phospho-D-glucono-1-5-lactone in the cytosol. D-glucose-6-phosphate:NADP+ 1-oxidoreductase (EC 1.1.1.363, 1.1.1.49), encoded by 240427_._20_._peg_._3095.
Subsystem: pentose phosphate pathway (oxidative branch) I

- D-Arabinonate ⇌ H2O + 2-Dehydro-3-deoxy-D-xylonate in the cytosol. D-Arabinonate hydro-lyase (EC 4.2.1.5), encoded by 240427_._20_._peg_._3100.
Subsystem: superpathway of pentose and pentitol degradation

- NAD + CoA + 3MOP → NADH + CO2 + 2-Methylbutyryl-CoA in the cytosol. (S)-3-methyl-2-oxopentanoate:NAD+ 2-oxidoreductase (CoA-methylbutanoylating) (EC 1.2.1.-, 1.2.1.25), no gene assigned.
Subsystem: L-isoleucine degradation I

- UDP-N-acetylglucosamine + Undecaprenylphosphate → UMP + Undecaprenyl diphospho N-acetyl-glucosamine in the cytosol. UDP-N-acetyl-D-glucosamine:undecaprenyl-phosphate N-acetyl-D-glucosamine phosphotransferase (EC 2.7.8.33), no gene assigned.
Subsystem: enterobacterial common antigen biosynthesis

- NAD + CoA + 4MOP → NADH + CO2 + Isovaleryl-CoA in the cytosol. 4-methyl-2-oxopentanoate:NAD+ oxidoreductase (CoA-mehtylpropanoylating) (EC 1.2.1.25), no gene assigned.
Subsystem: L-leucine degradation I